One subsystem of EMBL GEMs Kytococcus sedentarius DSM 20547, a genome-scale metabolic model of Kytococcus sedentarius DSM 20547: 4 reactions and 5 genes.
The model file names no subsystems; reactions are grouped by the subsystem or pathway that their identifiers have in BiGG, VMH, KEGG or MetaCyc, so a group may be only a fragment of its pathway.

- L-Malate + NAD+ => CO2 + NADH + Pyruvate in the cytosol. Malic enzyme (NAD) (EC 1.1.1.39), encoded by WP_012801578.1 or WP_041290868.1.
- L-Malate + NADP+ => CO2 + NADPH + Pyruvate in the cytosol. Malic enzyme (NADP) (EC 1.1.1.40), encoded by WP_041290868.1.
- H2O + Diphosphate => H+ + 2 Phosphate in the cytosol. Inorganic diphosphatase (EC 3.6.1.1), encoded by WP_015780345.1 or WP_015780373.1 or WP_081439900.1.
- H2O + Inorganic triphosphate => H+ + Phosphate + Diphosphate in the cytosol. Inorganic triphosphatase (EC 3.6.1.25), encoded by WP_015780345.1.

Subsystem: Anaplerotic Reactions